Mycolic acid biosynthesis - Bacillus sp. OxB-1
KEGG pathway baco00074
Organism: Bacillus sp. OxB-1 (Prokaryotes > Bacteria > Bacilli > Bacillus)
Projected from a reference pathway through KEGG orthologs, so not all of it need apply to this organism.
Class: Metabolism > Lipid metabolism

Mycolic acids are alpha-alkyl, beta-hydroxy long-chain fatty acids, which are essential components of the cell walls of mycobacteria and related bacteria such as Nocardia and Rhodococcus. The structures of mycolic acids are composed of a meromycolic chain and an alpha-branch. Functional groups and carbon chain lengths vary depending on the genus, species and strain levels of bacteria. Corynebacteria also synthesize mycolic acids, called corynomycolic acids, which are shorter and less modified than mycobacterial mycolic acids. In mycobacteria, the biosynthetic pathway starts with de novo synthesis and elongation of fatty acids by FAS I and FAS II, respectively. FAS II products undergo further elongation, desaturation and modification to produce meromycolic acids, while carboxylation of very-long-chain acyl-CoA further elongated by FAS I yields carboxyacyl-CoA (alpha-branch). Mycolic beta-ketoester formed by condensation of the activated meromycolic chain and the carboxylated acyl chain, upon reduction, leads to the mature mycolate, TMM (trehalose monomycolate). Mycolyltransferase (Ag85) then catalyzes the transfer of a mycolate from TMM to the cell wall arabinogalactan and to other TMMs to form mAGP and TDM (trehalose dimycolate), respectively.

Reactions:
- Malonyl-CoA + Acyl-carrier protein => Malonyl-[acyl-carrier protein]. Malonyl-CoA + Acyl-carrier protein <=> CoA + Malonyl-[acyl-carrier protein] (R01626, EC 2.3.1.39). Catalysed by [acyl-carrier-protein] S-malonyltransferase: OXB_2011.
- Apo-[acyl-carrier protein] => Acyl-carrier protein. CoA + Apo-[acyl-carrier protein] <=> Adenosine 3',5'-bisphosphate + Acyl-carrier protein (R01625, EC 2.7.8.7). Catalysed by holo-[acyl-carrier protein] synthase: OXB_0476.

Other genes on the map:
- OXB_2013: acyl carrier protein [K02078]
